A KEGG organism pathway
Organism: Mycobacteroides salmoniphilum (Prokaryotes > Bacteria > Actinomycetota > Mycobacteroides)
Derived from the reference map by orthology, which does not show that the pathway is active here.

Reaction sequence 1
(1) Pyruvate => (S)-2-Acetolactate. (S)-2-Acetolactate + CO2 <=> 2 Pyruvate (R00226, EC 2.2.1.6). Catalysed by acetolactate synthase I/II/III large subunit: ilvG (DSM43276_01880), ilvB1 (DSM43276_03114), alsS (DSM43276_03287); acetolactate synthase I/III small subunit: ilvH (DSM43276_03113).
(2) (S)-2-Acetolactate <=> 3-Hydroxy-3-methyl-2-oxobutanoic acid (R05071, EC 1.1.1.86). Catalysed by ketol-acid reductoisomerase: ilvC (DSM43276_03112).
(3) 3-Hydroxy-3-methyl-2-oxobutanoic acid => (R)-2,3-Dihydroxy-3-methylbutanoate. (R)-2,3-Dihydroxy-3-methylbutanoate + NADP+ <=> 3-Hydroxy-3-methyl-2-oxobutanoic acid + NADPH + H+ (R04440, EC 1.1.1.86). Catalysed by ketol-acid reductoisomerase: ilvC.
* Alternative to steps 2-3: (S)-2-Acetolactate => (R)-2,3-Dihydroxy-3-methylbutanoate. (R)-2,3-Dihydroxy-3-methylbutanoate + NADP+ <=> (S)-2-Acetolactate + NADPH + H+ (R04439, EC 1.1.1.86). Catalysed by ketol-acid reductoisomerase: ilvC.
(4) (R)-2,3-Dihydroxy-3-methylbutanoate => 3-Methyl-2-oxobutanoic acid. (R)-2,3-Dihydroxy-3-methylbutanoate <=> 3-Methyl-2-oxobutanoic acid + H2O (R04441, EC 4.2.1.9). Catalysed by dihydroxy-acid dehydratase: ilvD (DSM43276_04386).
(5) 3-Methyl-2-oxobutanoic acid <=> L-Valine. L-Valine + 2-Oxoglutarate <=> 3-Methyl-2-oxobutanoic acid + L-Glutamate (R01214, EC 2.6.1.42). Catalysed by branched-chain amino acid aminotransferase: ilvE (DSM43276_01744).
(6) New starting compound: 2-Oxobutanoate => (S)-2-Aceto-2-hydroxybutanoate. Pyruvate + 2-Oxobutanoate <=> (S)-2-Aceto-2-hydroxybutanoate + CO2 (R08648, EC 2.2.1.6). Catalysed by acetolactate synthase I/II/III large subunit: ilvG, ilvB1, alsS; acetolactate synthase I/III small subunit: ilvH.
(7) (S)-2-Aceto-2-hydroxybutanoate <=> (R)-3-Hydroxy-3-methyl-2-oxopentanoate (R05069, EC 1.1.1.86). Catalysed by ketol-acid reductoisomerase: ilvC.
(8) (R)-3-Hydroxy-3-methyl-2-oxopentanoate => (R)-2,3-Dihydroxy-3-methylpentanoate. (R)-2,3-Dihydroxy-3-methylpentanoate + NADP+ <=> (R)-3-Hydroxy-3-methyl-2-oxopentanoate + NADPH + H+ (R05068, EC 1.1.1.86). Catalysed by ketol-acid reductoisomerase: ilvC.
(9) (R)-2,3-Dihydroxy-3-methylpentanoate => (S)-3-Methyl-2-oxopentanoic acid. (R)-2,3-Dihydroxy-3-methylpentanoate <=> (S)-3-Methyl-2-oxopentanoic acid + H2O (R05070, EC 4.2.1.9). Catalysed by dihydroxy-acid dehydratase: ilvD.
(10) (S)-3-Methyl-2-oxopentanoic acid <=> L-Isoleucine. L-Isoleucine + 2-Oxoglutarate <=> (S)-3-Methyl-2-oxopentanoic acid + L-Glutamate (R02199, EC 2.6.1.42). Catalysed by branched-chain amino acid aminotransferase: ilvE.

Reaction sequence 2
(1) L-Aspartate => 4-Phospho-L-aspartate. ATP + L-Aspartate <=> ADP + 4-Phospho-L-aspartate (R00480, EC 2.7.2.4). Catalysed by aspartate kinase: ask (DSM43276_00292).
(2) 4-Phospho-L-aspartate => L-Aspartate 4-semialdehyde. L-Aspartate 4-semialdehyde + Orthophosphate + NADP+ <=> 4-Phospho-L-aspartate + NADPH + H+ (R02291, EC 1.2.1.11). Catalysed by aspartate-semialdehyde dehydrogenase: asd (DSM43276_00293).
(3) L-Aspartate 4-semialdehyde => (2S,4S)-4-Hydroxy-2,3,4,5-tetrahydrodipicolinate. L-Aspartate 4-semialdehyde + Pyruvate <=> (2S,4S)-4-Hydroxy-2,3,4,5-tetrahydrodipicolinate + H2O (R10147, EC 4.3.3.7). Catalysed by 4-hydroxy-tetrahydrodipicolinate synthase: dapA_1 (DSM43276_00921), dapA_2 (DSM43276_02872).
(4) (2S,4S)-4-Hydroxy-2,3,4,5-tetrahydrodipicolinate => 2,3,4,5-Tetrahydrodipicolinate. 2,3,4,5-Tetrahydrodipicolinate + NAD+ + H2O <=> (2S,4S)-4-Hydroxy-2,3,4,5-tetrahydrodipicolinate + NADH + H+ (R04198, EC 1.17.1.8). Catalysed by 4-hydroxy-tetrahydrodipicolinate reductase: DSM43276_00644, dapB (DSM43276_02884). Alternatively: 2,3,4,5-Tetrahydrodipicolinate + NADP+ + H2O <=> (2S,4S)-4-Hydroxy-2,3,4,5-tetrahydrodipicolinate + NADPH + H+ (R04199, EC 1.17.1.8). Catalysed by 4-hydroxy-tetrahydrodipicolinate reductase: DSM43276_00644, dapB.
(5) 2,3,4,5-Tetrahydrodipicolinate => N-Succinyl-2-L-amino-6-oxoheptanedioate. Succinyl-CoA + 2,3,4,5-Tetrahydrodipicolinate + H2O <=> CoA + N-Succinyl-2-L-amino-6-oxoheptanedioate (R04365, EC 2.3.1.117). Catalysed by 2,3,4,5-tetrahydropyridine-2,6-dicarboxylate N-succinyltransferase: dapD (DSM43276_01200).
(6) N-Succinyl-2-L-amino-6-oxoheptanedioate => N-Succinyl-LL-2,6-diaminoheptanedioate. N-Succinyl-LL-2,6-diaminoheptanedioate + 2-Oxoglutarate <=> N-Succinyl-2-L-amino-6-oxoheptanedioate + L-Glutamate (R04475, EC 2.6.1.17). Catalysed by acetylornithine/N-succinyldiaminopimelate aminotransferase: argD_2 (DSM43276_02059); N-succinyldiaminopimelate aminotransferase: dapC (DSM43276_00711).
(7) N-Succinyl-LL-2,6-diaminoheptanedioate => LL-2,6-Diaminoheptanedioate. N-Succinyl-LL-2,6-diaminoheptanedioate + H2O <=> Succinate + LL-2,6-Diaminoheptanedioate (R02734, EC 3.5.1.18). Catalysed by succinyl-diaminopimelate desuccinylase: dapE_1 (DSM43276_01201).
(8) LL-2,6-Diaminoheptanedioate <=> meso-2,6-Diaminoheptanedioate (R02735, EC 5.1.1.7). Catalysed by diaminopimelate epimerase: dapF (DSM43276_02824).
(9) meso-2,6-Diaminoheptanedioate => L-Lysine. meso-2,6-Diaminoheptanedioate <=> L-Lysine + CO2 (R00451, EC 4.1.1.20). Catalysed by diaminopimelate decarboxylase: lysA_1 (DSM43276_01012), lysA_2 (DSM43276_01294).

Reaction sequence 3
(1) 5-Phospho-alpha-D-ribose 1-diphosphate => 1-(5-Phospho-D-ribosyl)-ATP. 1-(5-Phospho-D-ribosyl)-ATP + Diphosphate <=> ATP + 5-Phospho-alpha-D-ribose 1-diphosphate (R01071, EC 2.4.2.17). Catalysed by ATP phosphoribosyltransferase: hisG (DSM43276_01846).
(2) 1-(5-Phospho-D-ribosyl)-ATP => Phosphoribosyl-AMP. 1-(5-Phospho-D-ribosyl)-ATP + H2O <=> Phosphoribosyl-AMP + Diphosphate (R04035, EC 3.6.1.31). Catalysed by phosphoribosyl-ATP pyrophosphohydrolase: hisE (DSM43276_01845).
(3) Phosphoribosyl-AMP => 5-(5-Phospho-D-ribosylaminoformimino)-1-(5-phosphoribosyl)-imidazole-4-carboxamide. Phosphoribosyl-AMP + H2O <=> 5-(5-Phospho-D-ribosylaminoformimino)-1-(5-phosphoribosyl)-imidazole-4-carboxamide (R04037, EC 3.5.4.19). Catalysed by phosphoribosyl-AMP cyclohydrolase: hisI (DSM43276_02355).
(4) 5-(5-Phospho-D-ribosylaminoformimino)-1-(5-phosphoribosyl)-imidazole-4-carboxamide <=> N-(5'-Phospho-D-1'-ribulosylformimino)-5-amino-1-(5''-phospho-D-ribosyl)-4-imidazolecarboxamide (R04640, EC 5.3.1.16). Catalysed by phosphoribosyl isomerase A: priA_1 (DSM43276_02358).
(5) N-(5'-Phospho-D-1'-ribulosylformimino)-5-amino-1-(5''-phospho-D-ribosyl)-4-imidazolecarboxamide => D-erythro-1-(Imidazol-4-yl)glycerol 3-phosphate. N-(5'-Phospho-D-1'-ribulosylformimino)-5-amino-1-(5''-phospho-D-ribosyl)-4-imidazolecarboxamide + L-Glutamine <=> D-erythro-1-(Imidazol-4-yl)glycerol 3-phosphate + 1-(5'-Phosphoribosyl)-5-amino-4-imidazolecarboxamide + L-Glutamate (R04558, EC 4.3.2.10). Catalysed by imidazole glycerol-phosphate synthase subunit HisF: hisF (DSM43276_02356); imidazole glycerol-phosphate synthase subunit HisH: hisH (DSM43276_02359).
(6) D-erythro-1-(Imidazol-4-yl)glycerol 3-phosphate => 3-(Imidazol-4-yl)-2-oxopropyl phosphate. D-erythro-1-(Imidazol-4-yl)glycerol 3-phosphate <=> 3-(Imidazol-4-yl)-2-oxopropyl phosphate + H2O (R03457, EC 4.2.1.19). Catalysed by imidazoleglycerol-phosphate dehydratase: hisB (DSM43276_02360).
(7) 3-(Imidazol-4-yl)-2-oxopropyl phosphate => L-Histidinol phosphate. L-Histidinol phosphate + 2-Oxoglutarate <=> 3-(Imidazol-4-yl)-2-oxopropyl phosphate + L-Glutamate (R03243, EC 2.6.1.9). Catalysed by histidinol-phosphate aminotransferase: pat_1 (DSM43276_00196), cobD (DSM43276_01697), pat_2 (DSM43276_01883), hisC (DSM43276_02361).
(8) L-Histidinol phosphate => L-Histidinol. L-Histidinol phosphate + H2O <=> L-Histidinol + Orthophosphate (R03013, EC 3.1.3.15). Catalysed by histidinol-phosphatase: hisN (DSM43276_03308).
(9) L-Histidinol => L-Histidinal. L-Histidinol + NAD+ <=> L-Histidinal + NADH + H+ (R03012, EC 1.1.1.23). Catalysed by histidinol dehydrogenase: hisD (DSM43276_02362).
(10) L-Histidinal => L-Histidine. L-Histidinal + H2O + NAD+ <=> L-Histidine + NADH + H+ (R01163, EC 1.1.1.23). Catalysed by histidinol dehydrogenase: hisD.

Reaction sequence 4
(1) Glycerone phosphate <=> D-Glyceraldehyde 3-phosphate. D-Glyceraldehyde 3-phosphate <=> Glycerone phosphate (R01015, EC 5.3.1.1). Catalysed by triosephosphate isomerase (TIM): tpiA (DSM43276_02475).
(2) D-Glyceraldehyde 3-phosphate <=> 3-Phospho-D-glyceroyl phosphate. D-Glyceraldehyde 3-phosphate + Orthophosphate + NAD+ <=> 3-Phospho-D-glyceroyl phosphate + NADH + H+ (R01061, EC 1.2.1.12). Catalysed by glyceraldehyde 3-phosphate dehydrogenase (phosphorylating): gapA (DSM43276_02477).
(3) 3-Phospho-D-glyceroyl phosphate <=> 3-Phospho-D-glycerate. ATP + 3-Phospho-D-glycerate <=> ADP + 3-Phospho-D-glyceroyl phosphate (R01512, EC 2.7.2.3). Catalysed by phosphoglycerate kinase: pgk (DSM43276_02476).
(4) 3-Phospho-D-glycerate <=> 2-Phospho-D-glycerate. 2-Phospho-D-glycerate <=> 3-Phospho-D-glycerate (R01518, EC 5.4.2.11). Catalysed by 2,3-bisphosphoglycerate-dependent phosphoglycerate mutase: gpmA (DSM43276_03869).
(5) 2-Phospho-D-glycerate <=> Phosphoenolpyruvate. 2-Phospho-D-glycerate <=> Phosphoenolpyruvate + H2O (R00658, EC 4.2.1.11). Catalysed by enolase 1/2/3: eno_1 (DSM43276_00262), eno_2 (DSM43276_01021).
(6) Phosphoenolpyruvate => Pyruvate. ATP + Pyruvate <=> ADP + Phosphoenolpyruvate (R00200, EC 2.7.1.40). Catalysed by pyruvate kinase: pyk (DSM43276_02341).

Reaction sequence 5
(1) L-Aspartate => 4-Phospho-L-aspartate. Reaction R00480 (ask), as in step 1 of reaction sequence 2.
(2) 4-Phospho-L-aspartate => L-Aspartate 4-semialdehyde. Reaction R02291 (asd), as in step 2 of reaction sequence 2.
(3) L-Aspartate 4-semialdehyde => L-Homoserine. L-Homoserine + NAD+ <=> L-Aspartate 4-semialdehyde + NADH + H+ (R01773, EC 1.1.1.3). Catalysed by homoserine dehydrogenase: hom (DSM43276_01295). Alternatively: L-Homoserine + NADP+ <=> L-Aspartate 4-semialdehyde + NADPH + H+ (R01775, EC 1.1.1.3). Catalysed by homoserine dehydrogenase: hom.
(4) L-Homoserine => O-Phospho-L-homoserine. ATP + L-Homoserine <=> ADP + O-Phospho-L-homoserine (R01771, EC 2.7.1.39). Catalysed by homoserine kinase: thrB_2 (DSM43276_01297).
(5) O-Phospho-L-homoserine => L-Threonine. O-Phospho-L-homoserine + H2O <=> L-Threonine + Orthophosphate (R01466, EC 4.2.3.1). Catalysed by threonine synthase: thrC (DSM43276_01296).

Reaction sequence 6
(1) L-Glutamate => N-Acetyl-L-glutamate. Acetyl-CoA + L-Glutamate <=> CoA + N-Acetyl-L-glutamate (R00259, EC 2.3.1.1). Catalysed by amino-acid N-acetyltransferase: argA (DSM43276_02854); glutamate N-acetyltransferase / amino-acid N-acetyltransferase: argJ (DSM43276_02057); N-acetylglutamate synthase: DSM43276_04030.
(2) N-Acetyl-L-glutamate => N-Acetyl-L-glutamate 5-phosphate. ATP + N-Acetyl-L-glutamate <=> ADP + N-Acetyl-L-glutamate 5-phosphate (R02649, EC 2.7.2.8). Catalysed by acetylglutamate kinase: argB (DSM43276_02058).
(3) N-Acetyl-L-glutamate 5-phosphate => N-Acetyl-L-glutamate 5-semialdehyde. N-Acetyl-L-glutamate 5-semialdehyde + Orthophosphate + NADP+ <=> N-Acetyl-L-glutamate 5-phosphate + NADPH + H+ (R03443, EC 1.2.1.38). Catalysed by N-acetyl-gamma-glutamyl-phosphate reductase: argC (DSM43276_02056).
(4) N-Acetyl-L-glutamate 5-semialdehyde => N-Acetylornithine. N-Acetylornithine + 2-Oxoglutarate <=> N-Acetyl-L-glutamate 5-semialdehyde + L-Glutamate (R02283, EC 2.6.1.11). Catalysed by acetylornithine/N-succinyldiaminopimelate aminotransferase: argD_2.
(5) N-Acetylornithine => L-Ornithine. N-Acetylornithine + L-Glutamate <=> L-Ornithine + N-Acetyl-L-glutamate (R02282, EC 2.3.1.35). Catalysed by glutamate N-acetyltransferase / amino-acid N-acetyltransferase: argJ.

Reaction sequence 7
(1) D-Fructose 6-phosphate + D-Glyceraldehyde 3-phosphate <=> D-Erythrose 4-phosphate + D-Xylulose 5-phosphate (R01067, EC 2.2.1.1). Catalysed by transketolase: tkt (DSM43276_02466).
(2) D-Erythrose 4-phosphate + D-Fructose 6-phosphate <=> Sedoheptulose 7-phosphate + D-Glyceraldehyde 3-phosphate. Sedoheptulose 7-phosphate + D-Glyceraldehyde 3-phosphate <=> D-Erythrose 4-phosphate + D-Fructose 6-phosphate (R08575, EC 2.2.1.2). Catalysed by transaldolase: tal (DSM43276_02467).
(3) Sedoheptulose 7-phosphate + D-Glyceraldehyde 3-phosphate <=> D-Ribose 5-phosphate + D-Xylulose 5-phosphate (R01641, EC 2.2.1.1). Catalysed by transketolase: tkt.
(4) D-Xylulose 5-phosphate <=> D-Ribulose 5-phosphate. D-Ribulose 5-phosphate <=> D-Xylulose 5-phosphate (R01529, EC 5.1.3.1). Catalysed by ribulose-phosphate 3-epimerase: rpe (DSM43276_02506).
(5) D-Ribulose 5-phosphate <=> D-Ribose 5-phosphate. D-Ribose 5-phosphate <=> D-Ribulose 5-phosphate (R01056, EC 5.3.1.6). Catalysed by ribose 5-phosphate isomerase B: rpiB (DSM43276_01436).

Reaction sequence 8
(1) 3-Phospho-D-glycerate <=> 3-Phosphonooxypyruvate. 3-Phospho-D-glycerate + NAD+ <=> 3-Phosphonooxypyruvate + NADH + H+ (R01513, EC 1.1.1.95). Catalysed by D-3-phosphoglycerate dehydrogenase / 2-oxoglutarate reductase: serA_1 (DSM43276_03101).
(2) 3-Phosphonooxypyruvate <=> O-Phospho-L-serine. O-Phospho-L-serine + 2-Oxoglutarate <=> 3-Phosphonooxypyruvate + L-Glutamate (R04173, EC 2.6.1.52). Catalysed by phosphoserine aminotransferase: serC (DSM43276_00761).
(3) O-Phospho-L-serine => L-Serine. O-Phospho-L-serine + H2O <=> L-Serine + Orthophosphate (R00582, EC 3.1.3.3). Catalysed by phosphoserine phosphatase: serB_1 (DSM43276_03179).

Reaction sequence 9
(1) Oxaloacetate + Acetyl-CoA => Citrate. Citrate + CoA <=> Acetyl-CoA + H2O + Oxaloacetate (R00351, EC 2.3.3.1, 2.3.3.5). Catalysed by citrate synthase: citA (DSM43276_00765), gltA2 (DSM43276_00779); 2-methylcitrate synthase: gltA (DSM43276_04450).
(2) Citrate => Isocitrate. Citrate <=> cis-Aconitate + H2O (R01325, EC 4.2.1.3). Catalysed by aconitate hydratase A / 2-methylisocitrate dehydratase: acnA (DSM43276_02431). Then: Isocitrate <=> cis-Aconitate + H2O (R01900, EC 4.2.1.3). Catalysed by aconitate hydratase A / 2-methylisocitrate dehydratase: acnA. Alternatively: Citrate <=> Isocitrate (R01324, EC 4.2.1.3). Catalysed by aconitate hydratase A / 2-methylisocitrate dehydratase: acnA.
(3) Isocitrate => 2-Oxoglutarate. Isocitrate + NADP+ <=> Oxalosuccinate + NADPH + H+ (R01899, EC 1.1.1.42). Catalysed by isocitrate dehydrogenase: icd (DSM43276_03483). Then: Oxalosuccinate <=> 2-Oxoglutarate + CO2 (R00268, EC 1.1.1.42). Catalysed by isocitrate dehydrogenase: icd. Alternatively: Isocitrate + NADP+ <=> 2-Oxoglutarate + CO2 + NADPH + H+ (R00267, EC 1.1.1.42). Catalysed by isocitrate dehydrogenase: icd.

Reaction sequence 10
(1) L-Glutamate => L-Glutamyl 5-phosphate. ATP + L-Glutamate <=> ADP + L-Glutamyl 5-phosphate (R00239, EC 2.7.2.11). Catalysed by glutamate 5-kinase: proB (DSM43276_01474).
(2) L-Glutamyl 5-phosphate => L-Glutamate 5-semialdehyde. L-Glutamate 5-semialdehyde + Orthophosphate + NADP+ <=> L-Glutamyl 5-phosphate + NADPH + H+ (R03313, EC 1.2.1.41). Catalysed by glutamate-5-semialdehyde dehydrogenase: proA (DSM43276_01480).
(3) L-Glutamate 5-semialdehyde => (S)-1-Pyrroline-5-carboxylate. L-Glutamate 5-semialdehyde <=> (S)-1-Pyrroline-5-carboxylate + H2O (R03314). Non-enzymatic.
(4) (S)-1-Pyrroline-5-carboxylate => L-Proline. L-Proline + NADP+ <=> (S)-1-Pyrroline-5-carboxylate + NADPH + H+ (R01251, EC 1.5.1.2). Catalysed by pyrroline-5-carboxylate reductase: proC (DSM43276_03825).

Reaction sequence 11
(1) Carbamoyl phosphate + L-Ornithine => L-Citrulline. Carbamoyl phosphate + L-Ornithine <=> Orthophosphate + L-Citrulline (R01398, EC 2.1.3.3). Catalysed by ornithine carbamoyltransferase: argF (DSM43276_02060).
(2) L-Citrulline + L-Aspartate => N-(L-Arginino)succinate. ATP + L-Citrulline + L-Aspartate <=> AMP + Diphosphate + N-(L-Arginino)succinate (R01954, EC 6.3.4.5). Catalysed by argininosuccinate synthase: argG (DSM43276_02062).
(3) N-(L-Arginino)succinate => L-Arginine + Fumarate. N-(L-Arginino)succinate <=> Fumarate + L-Arginine (R01086, EC 4.3.2.1). Catalysed by argininosuccinate lyase: argH (DSM43276_02063).

Reaction sequence 12
(1) L-Serine + L-Homocysteine => L-Cystathionine. L-Serine + L-Homocysteine <=> L-Cystathionine + H2O (R01290, EC 4.2.1.22). Catalysed by cystathionine beta-synthase: cbs (DSM43276_01063).
(2) L-Cystathionine => L-Cysteine. L-Cystathionine + H2O <=> L-Cysteine + Ammonia + 2-Oxobutanoate (R01001, EC 4.4.1.1). Catalysed by cystathionine gamma-lyase: metC (DSM43276_03082).

Reaction sequence 13 (genes listed for only part of it)
(1) L-Aspartate => 4-Phospho-L-aspartate. Reaction R00480 (ask), as in step 1 of reaction sequence 2.
(2) 4-Phospho-L-aspartate => L-Aspartate 4-semialdehyde. Reaction R02291 (asd), as in step 2 of reaction sequence 2.
(3) L-Aspartate 4-semialdehyde => L-Homoserine. Reaction R01773 (hom), as in step 3 of reaction sequence 5. Alternatively: Reaction R01775 (hom), as in step 3 of reaction sequence 5.
(4) L-Homoserine => O-Succinyl-L-homoserine. Succinyl-CoA + L-Homoserine <=> CoA + O-Succinyl-L-homoserine (R01777, EC 2.3.1.46). Catalysed by homoserine O-acetyltransferase/O-succinyltransferase: metX (DSM43276_03485).
(5) O-Succinyl-L-homoserine => L-Cystathionine. O-Succinyl-L-homoserine + L-Cysteine <=> L-Cystathionine + Succinate (R03260, EC 2.5.1.48). Catalysed by cystathionine gamma-synthase: metB (DSM43276_01065).
(6) From the product of step 3: L-Homoserine => O-Phospho-L-homoserine. Reaction R01771 (thrB_2), as in step 4 of reaction sequence 5.
(7) O-Phospho-L-homoserine => L-Cystathionine. Reaction R13363. No gene is listed for this step.
(8) L-Cystathionine => L-Homocysteine. Reaction R01286. No gene is listed for this step.
(9) L-Homocysteine => L-Methionine. 5-Methyltetrahydrofolate + L-Homocysteine <=> Tetrahydrofolate + L-Methionine (R00946, EC 2.1.1.13). Catalysed by 5-methyltetrahydrofolate--homocysteine methyltransferase: metH (DSM43276_01843). Alternatively: 5-Methyltetrahydropteroyltri-L-glutamate + L-Homocysteine <=> Tetrahydropteroyltri-L-glutamate + L-Methionine (R04405, EC 2.1.1.14). Catalysed by 5-methyltetrahydropteroyltriglutamate--homocysteine methyltransferase: metE (DSM43276_04454).

Reaction sequence 14 (genes listed for only part of it)
(1) Phosphoenolpyruvate + D-Erythrose 4-phosphate => 2-Dehydro-3-deoxy-D-arabino-heptonate 7-phosphate. Phosphoenolpyruvate + D-Erythrose 4-phosphate + H2O <=> 2-Dehydro-3-deoxy-D-arabino-heptonate 7-phosphate + Orthophosphate (R01826, EC 2.5.1.54). Catalysed by 3-deoxy-7-phosphoheptulonate synthase: aroH (DSM43276_00250), aroG (DSM43276_01780).
(2) 2-Dehydro-3-deoxy-D-arabino-heptonate 7-phosphate => 3-Dehydroquinate. 2-Dehydro-3-deoxy-D-arabino-heptonate 7-phosphate <=> 3-Dehydroquinate + Orthophosphate (R03083, EC 4.2.3.4). Catalysed by 3-dehydroquinate synthase: aroB (DSM43276_02556).
(3) 3-Dehydroquinate => 3-Dehydroshikimate. 3-Dehydroquinate <=> 3-Dehydroshikimate + H2O (R03084, EC 4.2.1.10). Catalysed by 3-dehydroquinate dehydratase II: aroQ (DSM43276_02555).
(4) 3-Dehydroshikimate => Shikimate. Reaction R02413. No gene is listed for this step.
(5) Shikimate => Shikimate 3-phosphate. ATP + Shikimate <=> ADP + Shikimate 3-phosphate (R02412, EC 2.7.1.71). Catalysed by shikimate kinase: aroK_1 (DSM43276_02557).
(6) Shikimate 3-phosphate => 5-O-(1-Carboxyvinyl)-3-phosphoshikimate. Phosphoenolpyruvate + Shikimate 3-phosphate <=> Orthophosphate + 5-O-(1-Carboxyvinyl)-3-phosphoshikimate (R03460, EC 2.5.1.19). Catalysed by 3-phosphoshikimate 1-carboxyvinyltransferase: aroA (DSM43276_03371).
(7) 5-O-(1-Carboxyvinyl)-3-phosphoshikimate => Chorismate. 5-O-(1-Carboxyvinyl)-3-phosphoshikimate <=> Chorismate + Orthophosphate (R01714, EC 4.2.3.5). Catalysed by chorismate synthase: aroC (DSM43276_02558).

Reaction sequence 15
(1) Chorismate => Anthranilate. Chorismate + Ammonia <=> Anthranilate + Pyruvate + H2O (R00985, EC 4.1.3.27). Catalysed by anthranilate synthase component I: trpE_2 (DSM43276_02349). Alternatively: Chorismate + L-Glutamine <=> Anthranilate + Pyruvate + L-Glutamate (R00986, EC 4.1.3.27). Catalysed by anthranilate synthase component I: trpE_2.
(2) Anthranilate => N-(5-Phospho-D-ribosyl)anthranilate. N-(5-Phospho-D-ribosyl)anthranilate + Diphosphate <=> Anthranilate + 5-Phospho-alpha-D-ribose 1-diphosphate (R01073, EC 2.4.2.18). Catalysed by anthranilate phosphoribosyltransferase: trpD (DSM43276_01764).
(3) N-(5-Phospho-D-ribosyl)anthranilate <=> 1-(2-Carboxyphenylamino)-1-deoxy-D-ribulose 5-phosphate (R03509, EC 5.3.1.24). Catalysed by phosphoribosylanthranilate isomerase: trpF (DSM43276_02276); phosphoribosyl isomerase A: priA_1.
(4) 1-(2-Carboxyphenylamino)-1-deoxy-D-ribulose 5-phosphate => Indoleglycerol phosphate. 1-(2-Carboxyphenylamino)-1-deoxy-D-ribulose 5-phosphate <=> Indoleglycerol phosphate + CO2 + H2O (R03508, EC 4.1.1.48). Catalysed by indole-3-glycerol phosphate synthase: trpC (DSM43276_02347).
(5) Indoleglycerol phosphate => L-Tryptophan. L-Serine + Indoleglycerol phosphate <=> L-Tryptophan + D-Glyceraldehyde 3-phosphate + H2O (R02722, EC 4.2.1.20). Catalysed by tryptophan synthase alpha chain: trpA (DSM43276_02345); tryptophan synthase beta chain: trpB (DSM43276_02346).

Reaction sequence 16
(1) Chorismate <=> Prephenate (R01715, EC 5.4.99.5). Catalysed by chorismate mutase: DSM43276_00927.
(2) Prephenate => Phenylpyruvate. Prephenate <=> Phenylpyruvate + H2O + CO2 (R01373, EC 4.2.1.51). Catalysed by prephenate dehydratase: pheA (DSM43276_00115).
(3) Phenylpyruvate => L-Phenylalanine. L-Phenylalanine + 2-Oxoglutarate <=> Phenylpyruvate + L-Glutamate (R00694, EC 2.6.1.9). Catalysed by histidinol-phosphate aminotransferase: pat_1, cobD, pat_2, hisC.

Reaction sequence 17
(1) Chorismate => Prephenate. Reaction R01715 (DSM43276_00927), as in step 1 of reaction sequence 16.
(2) Prephenate => 3-(4-Hydroxyphenyl)pyruvate. Prephenate + NAD+ <=> 3-(4-Hydroxyphenyl)pyruvate + CO2 + NADH + H+ (R01728, EC 1.3.1.12). Catalysed by prephenate dehydrogenase: DSM43276_00221.
(3) 3-(4-Hydroxyphenyl)pyruvate => L-Tyrosine. L-Tyrosine + 2-Oxoglutarate <=> 3-(4-Hydroxyphenyl)pyruvate + L-Glutamate (R00734, EC 2.6.1.9). Catalysed by histidinol-phosphate aminotransferase: pat_1, cobD, pat_2, hisC.

Reaction sequence 18 (genes listed for only part of it)
(1) Pyruvate => (R)-2-Methylmalate. Reaction R07399. No gene is listed for this step.
(2) (R)-2-Methylmalate => 2-Methylmaleate. (R)-2-Methylmalate <=> 2-Methylmaleate + H2O (R03896, EC 4.2.1.35). Catalysed by 3-isopropylmalate/(R)-2-methylmalate dehydratase large subunit: leuC (DSM43276_03089); 3-isopropylmalate/(R)-2-methylmalate dehydratase small subunit: leuD (DSM43276_03088).
(3) 2-Methylmaleate => D-erythro-3-Methylmalate. 2-Methylmaleate + H2O <=> D-erythro-3-Methylmalate (R03898, EC 4.2.1.35). Catalysed by 3-isopropylmalate/(R)-2-methylmalate dehydratase large subunit: leuC; 3-isopropylmalate/(R)-2-methylmalate dehydratase small subunit: leuD.
(4) D-erythro-3-Methylmalate => 2-Oxobutanoate. 2-Oxobutanoate + CO2 + NADH + H+ <=> D-erythro-3-Methylmalate + NAD+ (R00994, EC 1.1.1.85). Catalysed by 3-isopropylmalate dehydrogenase: leuB (DSM43276_03100).

Reaction sequence 19 (genes listed for only part of it)
(1) D-Ribulose 5-phosphate + Formaldehyde <=> D-arabino-Hex-3-ulose 6-phosphate. Reaction R05338. No gene is listed for this step.
(2) D-arabino-Hex-3-ulose 6-phosphate <=> D-Fructose 6-phosphate. Reaction R05339. No gene is listed for this step.
(3) D-Fructose 6-phosphate <=> D-Fructose 1,6-bisphosphate. ATP + D-Fructose 6-phosphate <=> ADP + D-Fructose 1,6-bisphosphate (R00756, EC 2.7.1.11). Catalysed by ATP-dependent phosphofructokinase / diphosphate-dependent phosphofructokinase: pfkA (DSM43276_03127).
(4) D-Fructose 1,6-bisphosphate <=> D-Glyceraldehyde 3-phosphate. D-Fructose 1,6-bisphosphate <=> Glycerone phosphate + D-Glyceraldehyde 3-phosphate (R01068, EC 4.1.2.13). Catalysed by fructose-bisphosphate aldolase, class II: fba (DSM43276_04144).

Further reactions
* L-Threonine => 2-Oxobutanoate. L-Threonine <=> 2-Oxobutanoate + Ammonia (R00996, EC 4.3.1.19). Catalysed by threonine dehydratase: tdcB (DSM43276_01067), ilvA (DSM43276_02389).
* L-Methionine => S-Adenosyl-L-methionine. Orthophosphate + Diphosphate + S-Adenosyl-L-methionine <=> ATP + L-Methionine + H2O (R00177, EC 2.5.1.6). Catalysed by S-adenosylmethionine synthetase: metK (DSM43276_02517).
* L-Arogenate => L-Phenylalanine. L-Arogenate <=> L-Phenylalanine + H2O + CO2 (R00691, EC 4.2.1.51). Catalysed by prephenate dehydratase: pheA.
* O-Acetyl-L-serine + Hydrogen sulfide => L-Cysteine. O-Acetyl-L-serine + Hydrogen sulfide <=> L-Cysteine + Acetate (R00897, EC 2.5.1.47). Catalysed by cysteine synthase: sbnA_1 (DSM43276_00357).
* D-Ribose 5-phosphate => 5-Phospho-alpha-D-ribose 1-diphosphate. ATP + D-Ribose 5-phosphate <=> AMP + 5-Phospho-alpha-D-ribose 1-diphosphate (R01049, EC 2.7.6.1). Catalysed by ribose-phosphate pyrophosphokinase: prs_1 (DSM43276_00889), prs_2 (DSM43276_01003).
* L-Aspartate 4-semialdehyde => L-2,4-Diaminobutanoate. L-Glutamate + L-Aspartate 4-semialdehyde <=> 2-Oxoglutarate + L-2,4-Diaminobutanoate (R06977, EC 2.6.1.76). Catalysed by diaminobutyrate-2-oxoglutarate transaminase: dat (DSM43276_01546), ectB (DSM43276_01969).
* Pyruvate => Oxaloacetate. ATP + Pyruvate + HCO3- <=> ADP + Orthophosphate + Oxaloacetate (R00344, EC 6.4.1.1). Catalysed by pyruvate carboxylase: cfiB (DSM43276_03060).
* 3-Methyl-2-oxobutanoic acid => alpha-Isopropylmalate. alpha-Isopropylmalate + CoA <=> Acetyl-CoA + 3-Methyl-2-oxobutanoic acid + H2O (R01213, EC 2.3.3.13). Catalysed by 2-isopropylmalate synthase: leuA (DSM43276_00287).
* alpha-Isopropylmalate => (2R,3S)-3-Isopropylmalate. (2R,3S)-3-Isopropylmalate <=> alpha-Isopropylmalate (R10170, EC 4.2.1.33). Catalysed by 3-isopropylmalate/(R)-2-methylmalate dehydratase large subunit: leuC; 3-isopropylmalate/(R)-2-methylmalate dehydratase small subunit: leuD.
* (2R,3S)-3-Isopropylmalate => 4-Methyl-2-oxopentanoate. (2R,3S)-3-Isopropylmalate + NAD+ <=> 4-Methyl-2-oxopentanoate + CO2 + NADH + H+ (R10052, EC 1.1.1.85). Catalysed by 3-isopropylmalate dehydrogenase: leuB.
* L-Aspartate => L-Asparagine. ATP + L-Aspartate + L-Glutamine + H2O <=> AMP + Diphosphate + L-Asparagine + L-Glutamate (R00578, EC 6.3.5.4). Catalysed by asparagine synthase (glutamine-hydrolysing): asnB (DSM43276_01754).
* L-Glutamate => L-Glutamine. ATP + L-Glutamate + Ammonia <=> ADP + Orthophosphate + L-Glutamine (R00253, EC 6.3.1.2). Catalysed by glutamine synthetase: glnA_1 (DSM43276_01716), glnA_2 (DSM43276_01726), glnA_3 (DSM43276_02101).
* L-Glutamine => L-Glutamate. 2 L-Glutamate + NADP+ <=> L-Glutamine + 2-Oxoglutarate + NADPH + H+ (R00114, EC 1.4.1.13). Catalysed by glutamate synthase (NADPH) large chain: gltB_1 (DSM43276_00070), gltB_3 (DSM43276_02210); glutamate synthase (NADPH) small chain: gltB_2 (DSM43276_00071).
* Glycine <=> L-Serine. 5,10-Methylenetetrahydrofolate + Glycine + H2O <=> Tetrahydrofolate + L-Serine (R00945, EC 2.1.2.1). Catalysed by glycine hydroxymethyltransferase: glyA (DSM43276_01098).
* L-Serine => Pyruvate. L-Serine <=> Pyruvate + Ammonia (R00220, EC 4.3.1.19). Catalysed by threonine dehydratase: tdcB, ilvA.
* 2-Oxoglutarate <=> L-Glutamate. L-Alanine + 2-Oxoglutarate <=> Pyruvate + L-Glutamate (R00258, EC 2.6.1.2). Catalysed by alanine-synthesizing transaminase: alaA (DSM43276_04187).
* (S)-1-Pyrroline-5-carboxylate => L-Proline. L-Proline + NAD+ <=> (S)-1-Pyrroline-5-carboxylate + NADH + H+ (R01248, EC 1.5.1.2). Catalysed by pyrroline-5-carboxylate reductase: proC.
* O-Phospho-L-serine => L-Cysteine. O-Phospho-L-serine + Hydrogen sulfide <=> L-Cysteine + Orthophosphate (R07274, EC 2.5.1.47). Catalysed by cysteine synthase: sbnA_1.
* L-Histidinol => L-Histidine. L-Histidinol + 2 NAD+ + H2O <=> L-Histidine + 2 NADH + 2 H+ (R01158, EC 1.1.1.23). Catalysed by histidinol dehydrogenase: hisD.
* L-Leucine <=> 4-Methyl-2-oxopentanoate. L-Leucine + 2-Oxoglutarate <=> 4-Methyl-2-oxopentanoate + L-Glutamate (R01090, EC 2.6.1.42). Catalysed by branched-chain amino acid aminotransferase: ilvE.

Name of this pathway: Biosynthesis of amino acids - Mycobacteroides salmoniphilum
KEGG pathway msal01230
Class: Pathway map

This map presents a modular architecture of the biosynthesis pathways of twenty amino acids, which may be viewed as consisting of the core part and its extensions. The core part is the KEGG module for conversion of three-carbon compounds from glyceraldehyde-3P to pyruvate, together with the pathways around serine and glycine. This KEGG module is the most conserved one in the KEGG MODULE database and is found in almost all the completely sequenced genomes. The extensions are the pathways containing the reaction modules RM001, RM033, RM032, and RM002 for biosynthesis of branched-chain amino acids (left) and basic amino acids (bottom), and the pathways for biosynthesis of histidine and aromatic amino acids (top right). It is interesting to note that the so-called essential amino acids that cannot be synthesized in human and other organisms generally appear in these extensions. Furthermore, the bottom extension of basic amino acids appears to be most divergent containing multiple pathways for lysine biosynthesis and multiple gene sets for arginine biosynthesis.

Modules complete in this genome
* Valine/isoleucine biosynthesis, pyruvate => valine / 2-oxobutanoate => isoleucine (M00019)
* Serine biosynthesis, glycerate-3P => serine (M00020)
* Histidine biosynthesis, PRPP => histidine (M00026)
* Ornithine biosynthesis, glutamate => ornithine (M00028)
* Ectoine biosynthesis, aspartate => ectoine (M00033)
* Cysteine biosynthesis, homocysteine + serine => cysteine (M00338)
* Citrate cycle, first carbon oxidation, oxaloacetate => 2-oxoglutarate (M00010)
* Glycolysis, core module involving three-carbon compounds (M00002)
* PRPP biosynthesis, ribose-5P => PRPP (M00005)
* Pentose phosphate pathway, non-oxidative phase, fructose-6P => ribose-5P (M00007)
* Proline biosynthesis, glutamate => proline (M00015)
* Lysine biosynthesis, succinyl-DAP pathway, aspartate => lysine (M00016)
* Threonine biosynthesis, aspartate => homoserine => threonine (M00018)
* Isoleucine biosynthesis, threonine => 2-oxobutanoate => isoleucine (M00570)
* Leucine biosynthesis, 2-oxoisovalerate => 2-oxoisocaproate (M00432)
* Arginine biosynthesis, ornithine => arginine (M00844)
